One subsystem of 1759399.3 (emmamglass/Bacterial_Pathogens_GENRE_Database), a genome-scale metabolic model of Streptococcus sp. A12: 6 reactions and 10 genes.
The model file names no subsystems; reactions are grouped by the subsystem or pathway that their identifiers have in BiGG, VMH, KEGG or MetaCyc, so a group may be only a fragment of its pathway.
Identifiers like stra:ATM98_01435 are KEGG genes, often of other species, which seem to stand in for this genome's matching genes.

1. Myo-Inositol-1(Or 4)-Monophosphatase, EC 3.1.3.25
   Inositol 3-phosphate + H2O -> Phosphate + L-Inositol  (cytosol)
   Genes: stra:ATM98_01435

2. Hexokinase, EC 2.7.1.1, 2.7.1.2
   ATP + D-Glucose <-> ADP + H+ + D-glucose-6-phosphate  (cytosol)
   Genes: stra:ATM98_02725 or myl:C3E77_01360 or fmo:C4N19_01680 or cbe:Cbei_4565 or lcr:LCRIS_00900

3. Dttp:Alpha-D-Glucose-1-Phosphate Thymidylyltransferase, EC 2.7.7.24
   Glucose-1-phosphate + TTP <-> PPi + dTDPglucose  (cytosol)
   Genes: stra:ATM98_01780

4. Dtdp-Glucose 4,6-Dehydratase, EC 4.2.1.46
   dTDPglucose -> dTDP-4-oxo-6-deoxy-D-glucose + H2O  (cytosol)
   Genes: stra:ATM98_01790

5. dTDP-4-dehydro-6-deoxy-D-glucose 3,5-epimerase, EC 5.1.3.13
   dTDP-4-oxo-6-deoxy-D-glucose <-> dTDP-4-oxo-L-rhamnose  (cytosol)
   Genes: sip:N597_03450

6. Dtdp-4-Dehydrorhamnose Reductase, EC 1.1.1.133
   NADPH + H+ + dTDP-4-oxo-L-rhamnose <-> dTDP-rhamnose + NADP  (cytosol)
   Genes: stra:ATM98_03470

Subsystem: Streptomycin biosynthesis